One subsystem of Rectum.out.p_ctg.gfa.seq.fa.len.circular.fa.058 (ParkinsonLab/ChickenGIT_modeling), a genome-scale metabolic model of an organism or community that the file does not name: 3 reactions.

1. Acetate:CoA ligase (AMP-forming), EC 6.2.1.1
   ATP + CoA + Acetate -> PPi + H+ + AMP + Acetyl-CoA  (cytosol)

2. ATP:acetate adenylyltransferase, EC 6.2.1.1
   ATP + Acetate -> PPi + Acetyl adenylate  (cytosol)

3. acetyl adenylate:CoA acetyltransferase, EC 6.2.1.1
   CoA + Acetyl adenylate -> H+ + AMP + Acetyl-CoA  (cytosol)

Subsystem: PWY-8328